Organism: Marinobacter aquaeolei VT8
Category: Metabolite Pathway / Metabolic
Propagated by homology from SMP0653534

Description
The metabolism of 1-Acyl-sn-glycero-3-phosphoethanolamine compounds represents a tightly coordinated sequence of biosynthetic and degradative processes that connect lipid metabolism with central carbon pathways such as glycolysis. The pathway typically begins with the formation of glycerol 3-phosphate, generated through the NADPH-dependent reduction of dihydroxyacetone phosphate (DHAP) by glycerol-3-phosphate dehydrogenase, linking the lipid pathway to glycolytic intermediates. This glycerol 3-phosphate then serves as a foundational scaffold for phospholipid biosynthesis. In the first acylation step, glycerol-3-phosphate acyltransferase transfers an acyl group from a corresponding acyl-CoA (such as lauroyl-, myristoyl-, or palmitoyl-CoA) to the sn-1 position, producing a lysophosphatidic acid (LysoPA) species. A second acyl chain, typically unsaturated, is added at the sn-2 position by 1-acylglycerol-3-phosphate O-acyltransferase, forming a fully acylated phosphatidic acid (PA). This PA is then activated by CDP-diglyceride synthetase using cytidine triphosphate (CTP) to yield CDP-diacylglycerol (CDP-DG), a key intermediate in the biosynthesis of phospholipids. Through the action of phosphatidylserine synthase, L-serine is incorporated to form phosphatidylserine (PS), which is subsequently decarboxylated by phosphatidylserine decarboxylase to produce phosphatidylethanolamine (PE). This PE can then undergo N-acylation of its ethanolamine headgroup, catalyzed by phospholipase A1, which transfers an additional acyl group (often saturated) from an acyl-CoA to form 1-Acyl-sn-glycero-3-phosphoethanolamine (N-acyl-PE). At this point, the N-acyl-PE molecule may function as a membrane-associated signaling or structural lipid. However, it can also be routed back into central metabolism. Glycerophosphoryl diester phosphodiesterase hydrolyzes the compound to yield 1-acyl-sn-glycerol 3-phosphate, ethanolamine, and a proton. The liberated ethanolamine is further catabolized by ethanolamine ammonia-lyase, which converts it into acetaldehyde and ammonia. Acetaldehyde is then oxidized by acetaldehyde dehydrogenase in the presence of NAD⁺ and Coenzyme A to form acetyl-CoA, a core metabolic intermediate that feeds directly into the TCA cycle or glycolysis via the acetyl-CoA.

Pathway: 2-Acyl-sn-glycero-3-phosphoglycerol (N-C14:1) metabolism (SMP0711173)